Mada106 (Talon-Jost/SynCom): NAD salvage pathway V (PNC V cycle)
Organism: an organism or community that the file does not name
7 reactions and 4 genes.

1. ATP:nicotinamide-nucleotide adenylyltransferase (rxn00105_c0), EC 2.7.7.18
   ATP + Nicotinamide ribonucleotide <=> PPi + NAD  (cytosol)
   Genes: gnl_DSMZ_unitig_0_quiver_consensus_1111379_1111933

2. Nicotinamide amidohydrolase (rxn00938_c0), EC 3.5.1.19
   H2O + Nicotinamide => NH3 + Niacin  (cytosol)

3. Nicotinate D-ribonucleotide:diphosphate phosphoribosyltransferase (rxn01265_c0), EC 6.3.4.21, 2.4.2.11
   PRPP + Niacin => PPi + Nicotinate ribonucleotide  (cytosol)
   Genes: gnl_DSMZ_unitig_0_quiver_consensus_2173955_2175220

4. ATP:nicotinamide-nucleotide adenylyltransferase (rxn02155_c0), EC 2.7.7.18
   ATP + Nicotinate ribonucleotide <=> PPi + Deamido-NAD  (cytosol)
   Genes: gnl_DSMZ_unitig_0_quiver_consensus_1111379_1111933

5. deamido-NAD+:ammonia ligase (AMP-forming) (rxn00138_c0), EC 6.3.5.1
   NH3 + ATP + Deamido-NAD => PPi + 2 H+ + NAD + AMP  (cytosol)
   Genes: gnl_DSMZ_unitig_0_quiver_consensus_2399074_2400039 or gnl_DSMZ_unitig_0_quiver_consensus_3006259_3008349

6. Deamido-NAD+:L-glutamine amido-ligase (AMP-forming) (rxn00190_c0), EC 6.3.5.1
   H2O + ATP + L-Glutamine + Deamido-NAD => PPi + 2 H+ + NAD + L-Glutamate + AMP  (cytosol)
   Genes: gnl_DSMZ_unitig_0_quiver_consensus_3006259_3008349

7. nicotinic acid mononucleotide pyrophosphorylase (rxn08981_c0), EC 6.3.4.21, 2.4.2.11
   H2O + ATP + PRPP + Niacin => PPi + Phosphate + H+ + ADP + Nicotinate ribonucleotide  (cytosol)
   Genes: gnl_DSMZ_unitig_0_quiver_consensus_2173955_2175220